S50_minglc_871_04-11-2021 (andreas-wagner-uzh/community-assembly-2022): Phenylalanine, tyrosine and tryptophan biosynthesis
Organism: an organism or community that the file does not name
8 reactions.
The model file names no subsystems; reactions are grouped by the subsystem or pathway that their identifiers have in BiGG, VMH, KEGG or MetaCyc, so a group may be only a fragment of its pathway.

1. Prephenate:NADP+ oxidoreductase(decarboxylating) (R01730)
   NADP + pphn ⇌ NADPH + CO2 + H+ + p-hydroxyphenylpyruvate  (cytosol)

2. Chorismate pyruvate-lyase (amino-accepting) (R00985)
   NH3 + chor → H2O + Pyruvate + anth  (cytosol)

3. L-Aspartate:2-oxoglutarate aminotransferase (R01731)
   L-Aspartate + pphn → Oxaloacetate + Pretyrosine  (cytosol)

4. L-arogenate:NAD+ oxidoreductase (R00732)
   NAD + Pretyrosine → NADH + CO2 + H+ + L-Tyrosine  (cytosol)

5. L-Arogenate hydro-lyase (decarboxylating) (R00691)
   Pretyrosine → H2O + CO2 + L-Phenylalanine  (cytosol)

6. shikimate:NAD+ 3-oxidoreductase (R06847)
   NAD + skm ⇌ NADH + H+ + 3dhsk  (cytosol)

7. Quinate:pyrroloquinoline-quinone 5-oxidoreductase (R01873)
   Pyrroloquinoline-quinone + quin ⇌ 3dhq + PQQH2  (cytosol)

8. Quinate:NAD+ 5-oxidoreductase (R01872)
   NAD + quin ⇌ NADH + H+ + 3dhq  (cytosol)